biomass (sysbiolux/ISB705MetabolicNetworkModeling): Taurine and hypotaurine metabolism
Organism: Homo sapiens
7 reactions and 6 genes.

- Oxygen + L-Cysteine -> 2 Hydrogen Ion + 3-Sulfinoalanine in the cytosol. Cysteine Oxidase (EC 1.13.11.20), encoded by CDO1. KEGG R00893; MetaNetX MNXR96993.
- 2 Hydrogen Ion + 3-Sulfinoalanine -> CO2 + Hypotaurine in the cytosol. 3-Sulfino-L-Alanine Carboxy-Lyase (EC 4.1.1.15), encoded by CSAD or GAD1 or GAD2 or GAD1.
- Oxygen + 2 Hypotaurine -> 2 Taurine in the cytosol. Hypotaurine Oxidase, no gene assigned.
- Sodium [cytosol] + Taurine [cytosol] <-> Sodium [peroxisome] + Taurine [peroxisome]. Taurine Transport (Sodium Symport) (Cytosol to Peroxisome), encoded by SLC6A6. MetaNetX MNXR104735.
- NAD + H2O + Hypotaurine <-> Hydrogen Ion + NADH + Taurine in the cytosol. Hypotaurine:NAD+ Oxidoreductase, no gene assigned. MetaNetX MNXR105333.
- Hydrogen Ion + Cysteic acid -> CO2 + Taurine in the cytosol. 3-Sulfoalanine Carboxy-Lyase (EC 4.1.1.15, 4.1.1.29), encoded by CSAD or GAD1 or GAD2 or GAD1. KEGG R01682; MetaNetX MNXR101032.
- Oxygen + Cysteamine -> Hydrogen Ion + Hypotaurine in the cytosol. Cysteamine:Oxygen Oxidoreductase (EC 1.13.11.19), encoded by ADO.